Galactose metabolism in Escherichia coli O157 H7 str EC4084
Subsystem of AGORA2 Escherichia coli O157 H7 str EC4084, a genome-scale metabolic model of Escherichia coli O157 H7 str EC4084, version 2.01. It holds 8 reactions and 8 genes.

1. Galactitol-1-phosphate dehydrogenase, EC 1.1.1.251
   Galactitol 1-phosphate + NAD+ <=> H+ + NADH + D-Tagatose 6-phosphate  (cytosol)
   Genes: EC4084_RS20025
   MetaNetX MNXR2713

2. b-galactosidase, EC 3.2.1.23
   H2O + Lactose => D-Galactose + D-glucose  (cytosol)
   MetaNetX MNXR93705

3. Galactokinase, EC 2.7.1.6
   ATP + D-Galactose => ADP + D-galactopyranose 1-phosphate + H+  (cytosol)
   Genes: EC4084_RS13535
   MetaNetX MNXR32659

4. Galactose-1-Phosphate Uridylyltransferase, EC 2.7.7.10, 2.7.7.64
   D-galactopyranose 1-phosphate + H+ + UTP <=> Diphosphate + UDP-D-galactose(2-)  (cytosol)
   Genes: EC4084_RS13540
   Rhea 14212; KEGG R00502; MetaNetX MNXR100014

5. UDPglucose 4-Epimerase, EC 5.1.3.2
   UDPglucose <=> UDP-D-galactose(2-)  (cytosol)
   Genes: EC4084_RS13545 or EC4084_RS04930
   KEGG R00291; MetaNetX MNXR105057

6. UDPglucose-Hexose-1-Phosphate Uridylyltransferase, EC 2.7.7.12
   D-galactopyranose 1-phosphate + UDPglucose <=> D-Glucose 1-phosphate + UDP-D-galactose(2-)  (cytosol)
   KEGG R00955; MetaNetX MNXR105090

7. UTP-Glucose-1-Phosphate Uridylyltransferase, EC 2.7.7.9
   D-Glucose 1-phosphate + H+ + UTP <=> Diphosphate + UDPglucose  (cytosol)
   Genes: EC4084_RS04925 or EC4084_RS06450
   MetaNetX MNXR69105

8. Tagatose-bisphosphate aldolase, EC 4.1.2.40
   D-Tagatose 1,6-biphosphate <=> Dihydroxyacetone phosphate + Glyceraldehyde 3-phosphate  (cytosol)
   Genes: EC4084_RS22160
   MetaNetX MNXR51075

Genes: EC4084_RS13535, EC4084_RS13540, EC4084_RS04925, EC4084_RS06450, EC4084_RS20025, EC4084_RS22160, EC4084_RS13545, EC4084_RS04930